One subsystem of BiGGr 562_13775, a genome-scale metabolic model of Escherichia coli (genome 562.13775): 52 reactions and 105 genes.
The model file names no subsystems; reactions are grouped by the subsystem or pathway that their identifiers have in BiGG, VMH, KEGG or MetaCyc, so a group may be only a fragment of its pathway.

reaction | equation | compartment | EC | gene rule | PMID
glycerol-3-phosphate dehydrogenase (ubiquinone-8) | sn-glycerol 3-phosphate(2-) + ubiquinone-8 => glycerone phosphate(2-) + ubiquinol-8 | cytosol | - | (MHMAGNFE_00786 and MHMAGNFE_00785 and MHMAGNFE_00784) or MHMAGNFE_02053 | -
gamma-butyrobetainyl-CoA: carnitine CoA transferase | gamma-butyrobetainyl-CoA(3-) + (R)-carnitine <=> (R)-carnitinyl-CoA(3-) + 4-(trimethylammonio)butanoate | cytosol | 2.8.3.21 | MHMAGNFE_03138 | -
crotonobetainyl-CoA: carnitine CoA transferase | (R)-carnitine + (E)-4-(trimethylammonio)but-2-enoyl-CoA(3-) <=> (R)-carnitinyl-CoA(3-) + (E)-4-(trimethylammonio)but-2-enoate | cytosol | 2.8.3.21 | MHMAGNFE_03138 | -
Carnityl-CoA dehydratse | (R)-carnitinyl-CoA(3-) <=> (E)-4-(trimethylammonio)but-2-enoyl-CoA(3-) + H2O | cytosol | 4.2.1.149 | MHMAGNFE_03136 | -
carnitine-CoA racemase | (R)-carnitinyl-CoA(3-) <=> (S)-carnitinyl-CoA(3-) | cytosol | 5.1.1 | MHMAGNFE_03136 | -
Crotonobetaine-CoA Ligase | ATP(4-) + coenzyme A(4-) + (E)-4-(trimethylammonio)but-2-enoate => ADP(3-) + (E)-4-(trimethylammonio)but-2-enoyl-CoA(3-) + phosphate | cytosol | - | MHMAGNFE_03137 | -
ATP synthase (four protons for one ATP) (periplasm) | ADP(3-) [cytosol] + 4 hydron [periplasm] + phosphate [cytosol] <=> ATP(4-) [cytosol] + H2O [cytosol] + 3 hydron [cytosol] | several | 3.6.3.14 | (MHMAGNFE_02404 and (MHMAGNFE_02396 and MHMAGNFE_02398 and MHMAGNFE_02400 and MHMAGNFE_02399 and MHMAGNFE_02397) and (MHMAGNFE_02403 and MHMAGNFE_02401 and MHMAGNFE_02402)) or ((MHMAGNFE_02396 and MHMAGNFE_02398 and MHMAGNFE_02400 and MHMAGNFE_02399 and MHMAGNFE_02397) and (MHMAGNFE_02403 and MHMAGNFE_02401 and MHMAGNFE_02402)) | -
polyphosphate kinase | ATP(4-) + diphosphate(3-) => ADP(3-) + triphosphate(4-) | cytosol | - | MHMAGNFE_01089 | -
polyphosphate kinase | ATP(4-) + phosphate => ADP(3-) + diphosphate(3-) | cytosol | - | MHMAGNFE_01089 | -
D-Carnitine-CoA Ligase | ATP(4-) + coenzyme A(4-) + (S)-carnitine => ADP(3-) + (S)-carnitinyl-CoA(3-) + phosphate | cytosol | - | MHMAGNFE_03137 | -
Carnitine-CoA Ligase | ATP(4-) + coenzyme A(4-) + (R)-carnitine => ADP(3-) + (R)-carnitinyl-CoA(3-) + phosphate | cytosol | - | MHMAGNFE_03139 | -
NADH dehydrogenase (demethylmenaquinone-8 & 0 protons) | 2-demethylmenaquinone-8 + hydron + NADH(2-) => 2-demethylmenaquinol-8 + NAD(1-) | cytosol | - | MHMAGNFE_04232 or MHMAGNFE_04130 or MHMAGNFE_03146 or MHMAGNFE_02374 | -
Trimethylamine N-oxide reductase (demethylmenaquinol 8) | 2-demethylmenaquinol-8 + hydron + trimethylamine N-oxide => 2-demethylmenaquinone-8 + H2O + trimethylammonium | cytosol | - | MHMAGNFE_03981 and MHMAGNFE_03982 and MHMAGNFE_03980 | -
glycerol-3-phosphate dehydrogenase (demethylmenaquinone-8) | 2-demethylmenaquinone-8 + sn-glycerol 3-phosphate(2-) => 2-demethylmenaquinol-8 + glycerone phosphate(2-) | cytosol | 1.1.99.5 | MHMAGNFE_00786 and MHMAGNFE_00785 and MHMAGNFE_00784 | -
Dimethyl sulfoxide reductase (Demethylmenaquinol 8) | 2-demethylmenaquinol-8 + dimethyl sulfoxide => 2-demethylmenaquinone-8 + dimethyl sulfide + H2O | cytosol | - | MHMAGNFE_03981 and MHMAGNFE_03982 and MHMAGNFE_03980 | -
NADPH Quinone Reductase (2-Demethylmenaquinone-8) | 2-demethylmenaquinone-8 + hydron + NADPH(4-) => 2-demethylmenaquinol-8 + NADP(3-) | cytosol | - | MHMAGNFE_01674 | -
Trimethylamine N-oxide reductase (demethylmenaquinol 8) (periplasm) | 2-demethylmenaquinol-8 [cytosol] + hydron [periplasm] + trimethylamine N-oxide [periplasm] => 2-demethylmenaquinone-8 [cytosol] + H2O [periplasm] + trimethylammonium [periplasm] | several | - | (MHMAGNFE_04123 and MHMAGNFE_04122) or (MHMAGNFE_00431 and MHMAGNFE_00432) | -
Hydrogenase (Demethylmenaquinone-8: 2 protons) (periplasm) | 2-demethylmenaquinone-8 [cytosol] + dihydrogen [cytosol] + 2 hydron [cytosol] => 2-demethylmenaquinol-8 [cytosol] + 2 hydron [periplasm] | several | 1.18.99.1 | (MHMAGNFE_04100 and MHMAGNFE_04101 and MHMAGNFE_04099) or (MHMAGNFE_01647 and MHMAGNFE_01650 and MHMAGNFE_01649 and MHMAGNFE_01648) | -
Dimethyl sulfoxide reductase (Demethylmenaquinol 8) (periplasm) | 2-demethylmenaquinol-8 [cytosol] + dimethyl sulfoxide [periplasm] => 2-demethylmenaquinone-8 [cytosol] + dimethyl sulfide [periplasm] + H2O [periplasm] | several | - | MHMAGNFE_00431 and MHMAGNFE_00432 | -
NADH dehydrogenase (demethylmenaquinone-8 & 3 protons) (periplasm) | 2-demethylmenaquinone-8 [cytosol] + 4 hydron [cytosol] + NADH(2-) [cytosol] => 2-demethylmenaquinol-8 [cytosol] + 3 hydron [periplasm] + NAD(1-) [cytosol] | several | 1.6.5.3 | MHMAGNFE_00815 and MHMAGNFE_00813 and MHMAGNFE_00820 and MHMAGNFE_00818 and MHMAGNFE_00814 and MHMAGNFE_00824 and MHMAGNFE_00812 and MHMAGNFE_00823 and MHMAGNFE_00819 and MHMAGNFE_00817 and MHMAGNFE_00822 and MHMAGNFE_00816 and MHMAGNFE_00821 | -
NAD(P) transhydrogenase (periplasm) | 2 hydron [periplasm] + NADH(2-) [cytosol] + NADP(3-) [cytosol] => 2 hydron [cytosol] + NAD(1-) [cytosol] + NADPH(4-) [cytosol] | several | 1.6.1.1 | MHMAGNFE_00109 and MHMAGNFE_00110 | -
NADH dehydrogenase (menaquinone-8 & 0 protons) | hydron + menaquinone-8 + NADH(2-) => menaquinol-8 + NAD(1-) | cytosol | - | MHMAGNFE_04232 or MHMAGNFE_02374 or MHMAGNFE_03146 or MHMAGNFE_04130 | -
Dimethyl sulfoxide reductase (Menaquinol 8) | dimethyl sulfoxide + menaquinol-8 => dimethyl sulfide + H2O + menaquinone-8 | cytosol | - | (MHMAGNFE_00096 and MHMAGNFE_00097 and MHMAGNFE_00095 and MHMAGNFE_00094) or (MHMAGNFE_03981 and MHMAGNFE_03982 and MHMAGNFE_03980) | -
glycerol-3-phosphate dehydrogenase (menaquinone-8) | sn-glycerol 3-phosphate(2-) + menaquinone-8 => glycerone phosphate(2-) + menaquinol-8 | cytosol | - | MHMAGNFE_00786 and MHMAGNFE_00785 and MHMAGNFE_00784 | -
Trimethylamine N-oxide reductase (menaquinol 8) | hydron + menaquinol-8 + trimethylamine N-oxide => H2O + menaquinone-8 + trimethylammonium | cytosol | - | (MHMAGNFE_03981 and MHMAGNFE_03982 and MHMAGNFE_03980) or (MHMAGNFE_00096 and MHMAGNFE_00097 and MHMAGNFE_00095 and MHMAGNFE_00094) | -
Hydrogenase (menaquinone8: 2 protons) (periplasm) | dihydrogen [cytosol] + 2 hydron [cytosol] + menaquinone-8 [cytosol] => 2 hydron [periplasm] + menaquinol-8 [cytosol] | several | - | (MHMAGNFE_04100 and MHMAGNFE_04101 and MHMAGNFE_04099) or (MHMAGNFE_01647 and MHMAGNFE_01650 and MHMAGNFE_01649 and MHMAGNFE_01648) | -
Trimethylamine N-oxide reductase (menaquinol 8) (periplasm) | hydron [periplasm] + menaquinol-8 [cytosol] + trimethylamine N-oxide [periplasm] => H2O [periplasm] + menaquinone-8 [cytosol] + trimethylammonium [periplasm] | several | - | (MHMAGNFE_04123 and MHMAGNFE_04122) or (MHMAGNFE_00431 and MHMAGNFE_00432) | -
L-Lactate dehydrogenase (menaquinone) | (S)-lactate + menaquinone-8 => menaquinol-8 + pyruvate | cytosol | 1.1.2.3 | (MHMAGNFE_03410 and MHMAGNFE_03412 and MHMAGNFE_03411) or MHMAGNFE_02254 | -
Nitrate reductase (Menaquinol-8) (periplasm) | 2 hydron [cytosol] + menaquinol-8 [cytosol] + nitrate [cytosol] => H2O [cytosol] + 2 hydron [periplasm] + menaquinone-8 [cytosol] + nitrite [cytosol] | several | - | (MHMAGNFE_00008 and MHMAGNFE_00009 and MHMAGNFE_00007 and MHMAGNFE_00006) or (MHMAGNFE_04326 and MHMAGNFE_04329 and MHMAGNFE_04328 and MHMAGNFE_04327) | -
NADPH Quinone Reductase (Menaquinone-8) | hydron + menaquinone-8 + NADPH(4-) => menaquinol-8 + NADP(3-) | cytosol | - | MHMAGNFE_01674 | -
Dimethyl sulfoxide reductase (Menaquinol 8) (periplasm) | dimethyl sulfoxide [periplasm] + menaquinol-8 [cytosol] => dimethyl sulfide [periplasm] + H2O [periplasm] + menaquinone-8 [cytosol] | several | - | MHMAGNFE_00431 and MHMAGNFE_00432 | -
NADH dehydrogenase (menaquinone-8 & 3 protons) (periplasm) | 4 hydron [cytosol] + menaquinone-8 [cytosol] + NADH(2-) [cytosol] => 3 hydron [periplasm] + menaquinol-8 [cytosol] + NAD(1-) [cytosol] | several | 1.6.5.3 | MHMAGNFE_00815 and MHMAGNFE_00813 and MHMAGNFE_00820 and MHMAGNFE_00818 and MHMAGNFE_00814 and MHMAGNFE_00824 and MHMAGNFE_00812 and MHMAGNFE_00823 and MHMAGNFE_00819 and MHMAGNFE_00817 and MHMAGNFE_00822 and MHMAGNFE_00816 and MHMAGNFE_00821 | -
cytochrome oxidase bd (menaquinol-8: 2 protons) (periplasm) | 2 hydron [cytosol] + menaquinol-8 [cytosol] + 0.5 dioxygen [cytosol] => H2O [cytosol] + 2 hydron [periplasm] + menaquinone-8 [cytosol] | several | - | MHMAGNFE_04105 and MHMAGNFE_04106 | -
Formate Dehydrogenase (menaquinone-8) (periplasm) | formate [periplasm] + 2 hydron [cytosol] + menaquinone-8 [cytosol] => CO2 [periplasm] + hydron [periplasm] + menaquinol-8 [cytosol] | several | - | (MHMAGNFE_00014 and MHMAGNFE_00017 and MHMAGNFE_00016) or (MHMAGNFE_02560 and MHMAGNFE_02562 and MHMAGNFE_02559) | -
quinol monooxygenase (menaquinol 8) | menaquinol-8 + 2 dioxygen => 2 hydron + menaquinone-8 + 2 superoxide | cytosol | - | MHMAGNFE_01675 | -
Thioredoxin reductase (NADPH) | Oxidized thioredoxin + hydron + NADPH(4-) => Reduced thioredoxin + NADP(3-) | cytosol | - | (MHMAGNFE_03974 and MHMAGNFE_02443) or (MHMAGNFE_01171 and MHMAGNFE_03974) | -
nitrite Reductase (NADH) | 5 hydron + 3 NADH(2-) + nitrite => 2 H2O + 3 NAD(1-) + ammonium | cytosol | 1.7.1.15, 1.7.1.4 | MHMAGNFE_01992 and MHMAGNFE_01991 | -
NAD transhydrogenase | NAD(1-) + NADPH(4-) => NADH(2-) + NADP(3-) | cytosol | 1.6.1.1, 1.6.1.2, 1.6.1.3 | MHMAGNFE_02674 | -
NADH dehydrogenase (ubiquinone-8 ) | hydron + NADH(2-) + ubiquinone-8 => NAD(1-) + ubiquinol-8 | cytosol | - | MHMAGNFE_04232 or MHMAGNFE_03146 or MHMAGNFE_02374 or MHMAGNFE_04130 | -
NADH dehydrogenase (ubiquinone-8 & 3 protons) (periplasm) | 4 hydron [cytosol] + NADH(2-) [cytosol] + ubiquinone-8 [cytosol] => 3 hydron [periplasm] + NAD(1-) [cytosol] + ubiquinol-8 [cytosol] | several | 1.6.5.3 | MHMAGNFE_01512 | -
cytochrome oxidase bd (ubiquinol-8: 2 protons) (periplasm) | 2 hydron [cytosol] + 0.5 dioxygen [cytosol] + ubiquinol-8 [cytosol] => H2O [cytosol] + 2 hydron [periplasm] + ubiquinone-8 [cytosol] | several | - | (MHMAGNFE_04105 and MHMAGNFE_04106) or (MHMAGNFE_03810 and MHMAGNFE_03809 and MHMAGNFE_03811) | -
NADPH Quinone Reductase (Ubiquinone-8) | hydron + NADPH(4-) + ubiquinone-8 => NADP(3-) + ubiquinol-8 | cytosol | - | MHMAGNFE_01674 | -
Nitrate reductase (Ubiquinol-8) (periplasm) | 2 hydron [cytosol] + nitrate [cytosol] + ubiquinol-8 [cytosol] => H2O [cytosol] + 2 hydron [periplasm] + nitrite [cytosol] + ubiquinone-8 [cytosol] | several | - | (MHMAGNFE_00008 and MHMAGNFE_00009 and MHMAGNFE_00007 and MHMAGNFE_00006) or (MHMAGNFE_04326 and MHMAGNFE_04329 and MHMAGNFE_04328 and MHMAGNFE_04327) | -
hydrogenase (ubiquinone-8: 2 protons) (periplasm) | dihydrogen [cytosol] + 2 hydron [cytosol] + ubiquinone-8 [cytosol] => 2 hydron [periplasm] + ubiquinol-8 [cytosol] | several | - | (MHMAGNFE_04100 and MHMAGNFE_04101 and MHMAGNFE_04099) or (MHMAGNFE_01647 and MHMAGNFE_01650 and MHMAGNFE_01649 and MHMAGNFE_01648) or (MHMAGNFE_01334 and MHMAGNFE_01335 and MHMAGNFE_01336 and MHMAGNFE_01332 and MHMAGNFE_01333 and MHMAGNFE_01331) | -
cytochrome oxidase bo3 (ubiquinol-8: 4 protons) (periplasm) | 4 hydron [cytosol] + 0.5 dioxygen [cytosol] + ubiquinol-8 [cytosol] => H2O [cytosol] + 4 hydron [periplasm] + ubiquinone-8 [cytosol] | several | - | MHMAGNFE_03532 and MHMAGNFE_03531 and MHMAGNFE_03529 and MHMAGNFE_03530 | -
formate dehydrogenase (quinone-8) (periplasm) | formate [periplasm] + 2 hydron [cytosol] + ubiquinone-8 [cytosol] => CO2 [periplasm] + hydron [periplasm] + ubiquinol-8 [cytosol] | several | - | (MHMAGNFE_02560 and MHMAGNFE_02562 and MHMAGNFE_02559) or (MHMAGNFE_00014 and MHMAGNFE_00017 and MHMAGNFE_00016) | -
pyruvate oxidase | H2O + pyruvate + ubiquinone-8 => acetate + CO2 + ubiquinol-8 | cytosol | - | MHMAGNFE_03951 | -
Glucose dehydrogenase (ubiquinone-8 as acceptor) (periplasm) | D-glucopyranose [periplasm] + H2O [periplasm] + ubiquinone-8 [cytosol] => D-gluconate [periplasm] + hydron [periplasm] + ubiquinol-8 [cytosol] | several | - | MHMAGNFE_03221 or MHMAGNFE_03917 | -
L-Lactate dehydrogenase (ubiquinone) | (S)-lactate + ubiquinone-8 => pyruvate + ubiquinol-8 | cytosol | 1.1.2.3 | (MHMAGNFE_03412 and MHMAGNFE_03410 and MHMAGNFE_03411) or MHMAGNFE_02254 | -
D-lactate dehydrogenase | (R)-lactate + ubiquinone-8 => pyruvate + ubiquinol-8 | cytosol | - | MHMAGNFE_00684 | -
quinol monooxygenase (Ubiquinol-8) | 2 dioxygen + ubiquinol-8 => 2 hydron + 2 superoxide + ubiquinone-8 | cytosol | - | MHMAGNFE_01675 | -
succinate dehydrogenase (irreversible) | ubiquinone-8 + succinate(2-) => fumarate(2-) + ubiquinol-8 | cytosol | - | MHMAGNFE_03798 and MHMAGNFE_03799 and MHMAGNFE_03800 and MHMAGNFE_03801 | -

Subsystem: Oxidative Phosphorylation